Valine, leucine and isoleucine biosynthesis in Enterococcus faecalis 62
Subsystem of 936153.3 (emmamglass/PATHGENN), a genome-scale metabolic model of Enterococcus faecalis 62. It holds 4 reactions and 4 genes.
The model file names no subsystems; reactions are grouped by the subsystem or pathway that their identifiers have in BiGG, VMH, KEGG or MetaCyc, so a group may be only a fragment of its pathway.
The model names genes by KEGG entries, such as efl:EF62_1657. These are probably homologs, not this organism's own genes.

- Pyruvate + H+ + 2-Oxobutyrate ⇌ CO2 + 2-Aceto-2-hydroxybutanoate in the cytosol. Acetolactate Synthase (EC 2.2.1.6), encoded by efl:EF62_1657.
- 2 Pyruvate + H+ → CO2 + (2S)-2-hydroxy-2-methyl-3-oxobutanoate in the cytosol. (S)-2-acetolactate pyruvate-lyase (carboxylating) (EC 2.2.1.6, 4.1.3.18), encoded by efl:EF62_1657.
- L-Valine + Pyruvate ⇌ L-Alanine + 3-Methyl-2-oxobutanoate in the cytosol. Valine--Pyruvate Aminotransferase (EC 2.6.1.66), encoded by bpsc:BBPC_0939 or efl:EF62_1757.
- H2O + Acetyl-CoA + 3-Methyl-2-oxobutanoate → 2-Isopropylmalate + CoA + H+ in the cytosol. 2-Isopropylmalate Synthase (EC 2.3.3.13, 4.1.3.12), encoded by acel:acsn021_37080.

Genes: efl:EF62_1657, bpsc:BBPC_0939, efl:EF62_1757, acel:acsn021_37080